A KEGG organism pathway
Organism: Roseibium algicola (Prokaryotes > Bacteria > Alphaproteobacteria > Roseibium) (part 3 of 10)
Genes are placed on KEGG's reference pathway by orthology. The organism may not use every step.

[Reaction sequence 29]
2) alpha-Isopropylmalate => (2R,3S)-3-Isopropylmalate. alpha-Isopropylmalate <=> 2-Isopropylmaleate + H2O (R03968, EC 4.2.1.33). Catalysed by 3-isopropylmalate/(R)-2-methylmalate dehydratase large subunit: B0E33_12465; 3-isopropylmalate/(R)-2-methylmalate dehydratase small subunit: B0E33_12860. Then: (2R,3S)-3-Isopropylmalate <=> 2-Isopropylmaleate + H2O (R04001, EC 4.2.1.33). Catalysed by 3-isopropylmalate/(R)-2-methylmalate dehydratase large subunit: B0E33_12465; 3-isopropylmalate/(R)-2-methylmalate dehydratase small subunit: B0E33_12860.
3) (2R,3S)-3-Isopropylmalate <=> 4-Methyl-2-oxopentanoate. (2R,3S)-3-Isopropylmalate + NAD+ <=> (2S)-2-Isopropyl-3-oxosuccinate + NADH + H+ (R04426, EC 1.1.1.85). Catalysed by 3-isopropylmalate dehydrogenase: B0E33_03920, B0E33_14460. Then: 4-Methyl-2-oxopentanoate + CO2 <=> (2S)-2-Isopropyl-3-oxosuccinate (R01652). Non-enzymatic.

[Reaction sequence 30 (genes listed for only part of it)]
1) Acetyl-CoA <=> Malonyl-CoA. ATP + Acetyl-CoA + HCO3- <=> ADP + Orthophosphate + Malonyl-CoA (R00742, EC 6.4.1.2). Catalysed by acetyl-CoA carboxylase, biotin carboxylase subunit: B0E33_25305; acetyl-CoA carboxylase carboxyl transferase subunit alpha: B0E33_14075; acetyl-CoA carboxylase carboxyl transferase subunit beta: B0E33_12195; acetyl-CoA carboxylase biotin carboxyl carrier protein: B0E33_25310.
2) Malonyl-CoA <=> Malonyl-[acyl-carrier protein]. Malonyl-CoA + Acyl-carrier protein <=> CoA + Malonyl-[acyl-carrier protein] (R01626, EC 2.3.1.39). Catalysed by [acyl-carrier-protein] S-malonyltransferase: B0E33_00670.
3) From the substrate of step 1: Acetyl-CoA <=> Acetyl-[acyl-carrier protein]. Reaction R01624. No gene is listed for this step.
4) Acetyl-[acyl-carrier protein] + Malonyl-[acyl-carrier protein] <=> Acetoacetyl-[acp]. Reaction R04355 (B0E33_12275, B0E33_00655, B0E33_03680), as in step 1 of reaction sequence 1.
- Alternative to steps 3-4: Acetyl-CoA + Malonyl-[acyl-carrier protein] <=> Acetoacetyl-[acp]. Acetyl-CoA + Malonyl-[acyl-carrier protein] <=> Acetoacetyl-[acp] + CoA + CO2 (R10707, EC 2.3.1.180). Catalysed by 3-oxoacyl-[acyl-carrier-protein] synthase III: B0E33_01740, B0E33_10560.

[Reaction sequence 31]
1) D-Glucose 1-phosphate <=> dTDP-glucose. dTTP + D-Glucose 1-phosphate <=> Diphosphate + dTDP-glucose (R02328, EC 2.7.7.24). Catalysed by glucose-1-phosphate thymidylyltransferase: B0E33_01645, B0E33_18395.
2) dTDP-glucose <=> dTDP-4-oxo-6-deoxy-D-glucose. dTDP-glucose <=> dTDP-4-oxo-6-deoxy-D-glucose + H2O (R06513, EC 4.2.1.46). Catalysed by dTDP-glucose 4,6-dehydratase: B0E33_01655, B0E33_19845.
3) dTDP-4-oxo-6-deoxy-D-glucose <=> dTDP-4-dehydro-beta-L-rhamnose (R06514, EC 5.1.3.13). Catalysed by dTDP-4-dehydrorhamnose 3,5-epimerase: B0E33_01660, B0E33_22130.
4) dTDP-4-dehydro-beta-L-rhamnose <=> dTDP-L-rhamnose. dTDP-L-rhamnose + NADP+ <=> dTDP-4-dehydro-beta-L-rhamnose + NADPH + H+ (R02777, EC 1.1.1.133). Catalysed by dTDP-4-dehydrorhamnose reductase: B0E33_01650.

[Reaction sequence 32]
1) GMP <=> Guanosine. GMP + H2O <=> Guanosine + Orthophosphate (R01227, EC 3.1.3.5). Catalysed by 5'/3'-nucleotidase: B0E33_26965; 5'-nucleotidase / UDP-sugar diphosphatase: B0E33_04025.
2) Guanosine <=> Guanine. Guanosine + Orthophosphate <=> Guanine + alpha-D-Ribose 1-phosphate (R02147, EC 2.4.2.1). Catalysed by purine-nucleoside phosphorylase: B0E33_07930; purine-nucleoside/S-methyl-5'-thioadenosine phosphorylase / adenosine deaminase: B0E33_19470.
3) Guanine <=> Xanthine. Guanine + H2O <=> Xanthine + Ammonia (R01676, EC 3.5.4.3). Catalysed by guanine deaminase: B0E33_11235, B0E33_27920, B0E33_29045.
4) Xanthine <=> Urate. Reaction R02103 (B0E33_11215, B0E33_26530, B0E33_11220, B0E33_26525), as in step 7 of reaction sequence 18.

[Reaction sequence 33]
1) 5-(2-Hydroxyethyl)-4-methylthiazole <=> 4-Methyl-5-(2-phosphooxyethyl)thiazole. ATP + 5-(2-Hydroxyethyl)-4-methylthiazole <=> ADP + 4-Methyl-5-(2-phosphooxyethyl)thiazole (R04448, EC 2.7.1.50). Catalysed by hydroxyethylthiazole kinase: B0E33_21950.
2) New starting compound: 4-Amino-5-hydroxymethyl-2-methylpyrimidine <=> 4-Amino-2-methyl-5-(phosphooxymethyl)pyrimidine. ATP + 4-Amino-5-hydroxymethyl-2-methylpyrimidine <=> ADP + 4-Amino-2-methyl-5-(phosphooxymethyl)pyrimidine (R03471, EC 2.7.1.49). Catalysed by hydroxymethylpyrimidine/phosphomethylpyrimidine kinase: B0E33_21955.
3) 4-Amino-2-methyl-5-(phosphooxymethyl)pyrimidine <=> 4-Amino-5-hydroxymethyl-2-methylpyrimidine diphosphate. ATP + 4-Amino-2-methyl-5-(phosphooxymethyl)pyrimidine <=> ADP + 4-Amino-5-hydroxymethyl-2-methylpyrimidine diphosphate (R04509, EC 2.7.4.7). Catalysed by hydroxymethylpyrimidine/phosphomethylpyrimidine kinase: B0E33_21955.
4) 4-Amino-5-hydroxymethyl-2-methylpyrimidine diphosphate + 4-Methyl-5-(2-phosphooxyethyl)thiazole <=> Thiamin monophosphate. 4-Amino-5-hydroxymethyl-2-methylpyrimidine diphosphate + 4-Methyl-5-(2-phosphooxyethyl)thiazole <=> Diphosphate + Thiamin monophosphate (R03223, EC 2.5.1.3). Catalysed by thiamine-phosphate pyrophosphorylase: B0E33_00010, B0E33_16310.

[Reaction sequence 34]
1) 3-Phospho-D-glycerate <=> 3-Phosphonooxypyruvate. 3-Phospho-D-glycerate + NAD+ <=> 3-Phosphonooxypyruvate + NADH + H+ (R01513, EC 1.1.1.95). Catalysed by D-3-phosphoglycerate dehydrogenase / 2-oxoglutarate reductase: B0E33_04780, B0E33_16480, B0E33_21690.
2) 3-Phosphonooxypyruvate <=> O-Phospho-L-serine. O-Phospho-L-serine + 2-Oxoglutarate <=> 3-Phosphonooxypyruvate + L-Glutamate (R04173, EC 2.6.1.52). Catalysed by phosphoserine aminotransferase: B0E33_16475.
3) O-Phospho-L-serine <=> L-Serine. O-Phospho-L-serine + H2O <=> L-Serine + Orthophosphate (R00582, EC 3.1.3.3). Catalysed by phosphoserine phosphatase: B0E33_21420.

[Reaction sequence 35]
1) L-Glutamate <=> L-Glutamyl 5-phosphate. ATP + L-Glutamate <=> ADP + L-Glutamyl 5-phosphate (R00239, EC 2.7.2.11). Catalysed by glutamate 5-kinase: B0E33_04705.
2) L-Glutamyl 5-phosphate <=> L-Glutamate 5-semialdehyde. L-Glutamate 5-semialdehyde + Orthophosphate + NADP+ <=> L-Glutamyl 5-phosphate + NADPH + H+ (R03313, EC 1.2.1.41). Catalysed by glutamate-5-semialdehyde dehydrogenase: B0E33_04700.
3) L-Glutamate 5-semialdehyde <=> (S)-1-Pyrroline-5-carboxylate. L-Glutamate 5-semialdehyde <=> (S)-1-Pyrroline-5-carboxylate + H2O (R03314). Non-enzymatic.
4) (S)-1-Pyrroline-5-carboxylate <=> L-Proline. L-Proline + NADP+ <=> (S)-1-Pyrroline-5-carboxylate + NADPH + H+ (R01251, EC 1.5.1.2). Catalysed by pyrroline-5-carboxylate reductase: B0E33_05260, B0E33_15415, B0E33_19495.

[Reaction sequence 36]
1) Propanoyl-CoA <=> (S)-Methylmalonyl-CoA. ATP + Propanoyl-CoA + HCO3- <=> ADP + Orthophosphate + (S)-Methylmalonyl-CoA (R01859, EC 6.4.1.3). Catalysed by propionyl-CoA carboxylase alpha subunit: B0E33_24855; propionyl-CoA carboxylase beta subunit: B0E33_24835.
2) (S)-Methylmalonyl-CoA <=> (R)-Methylmalonyl-CoA. (R)-Methylmalonyl-CoA <=> (S)-Methylmalonyl-CoA (R02765, EC 5.1.99.1). Catalysed by methylmalonyl-CoA/ethylmalonyl-CoA epimerase: B0E33_25570.
3) (R)-Methylmalonyl-CoA <=> Succinyl-CoA (R00833, EC 5.4.99.2). Catalysed by methylmalonyl-CoA mutase: B0E33_23585, B0E33_23590.

[Reaction sequence 37]
1) alpha-D-Glucose <=> alpha-D-Glucose 6-phosphate. ATP + alpha-D-Glucose <=> ADP + alpha-D-Glucose 6-phosphate (R01786, EC 2.7.1.2). Catalysed by glucokinase: B0E33_07985, B0E33_11165.
2) alpha-D-Glucose 6-phosphate <=> D-Glucose 1-phosphate. D-Glucose 1-phosphate <=> alpha-D-Glucose 6-phosphate (R00959, EC 5.4.2.2). Catalysed by phosphomannomutase / phosphoglucomutase: B0E33_07880.
3) D-Glucose 1-phosphate <=> UDP-glucose. UTP + D-Glucose 1-phosphate <=> Diphosphate + UDP-glucose (R00289, EC 2.7.7.9). Catalysed by UTP--glucose-1-phosphate uridylyltransferase: B0E33_26620.

[Reaction sequence 38]
1) Choline <=> Betaine aldehyde. Choline + Acceptor <=> Betaine aldehyde + Reduced acceptor (R01025, EC 1.1.99.1). Catalysed by choline dehydrogenase: B0E33_07345.
2) Betaine aldehyde <=> Betaine. Betaine aldehyde + NAD+ + H2O <=> Betaine + NADH + 2 H+ (R02565, EC 1.2.1.8). Catalysed by betaine-aldehyde dehydrogenase: B0E33_07340. Alternatively: Betaine aldehyde + NADP+ + H2O <=> Betaine + NADPH + 2 H+ (R02566, EC 1.2.1.8). Catalysed by betaine-aldehyde dehydrogenase: B0E33_07340.

[Reaction sequence 39]
1) Nitrate <=> Nitrite. Reaction R00798 (B0E33_24380, B0E33_24170, B0E33_24165), as in step 1 of reaction sequence 17.
2) Nitrite <=> Ammonia. Ammonia + 3 NAD+ + 2 H2O <=> Nitrite + 3 NADH + 3 H+ (R00787, EC 1.7.1.4). Catalysed by nitrite reductase [NAD(P)H] small subunit: B0E33_24360; nitrite reductase [NAD(P)H] large subunit: B0E33_24355. Alternatively: Ammonia + 3 NADP+ + 2 H2O <=> Nitrite + 3 NADPH + 3 H+ (R00789, EC 1.7.1.4). Catalysed by nitrite reductase [NAD(P)H] small subunit: B0E33_24360; nitrite reductase [NAD(P)H] large subunit: B0E33_24355.

[Reaction sequence 40]
1) Phosphatidylethanolamine <=> Phosphatidyl-N-methylethanolamine. S-Adenosyl-L-methionine + Phosphatidylethanolamine <=> S-Adenosyl-L-homocysteine + Phosphatidyl-N-methylethanolamine (R02056, EC 2.1.1.17). Catalysed by phosphatidylethanolamine/phosphatidyl-N-methylethanolamine N-methyltransferase: B0E33_09640.
2) Phosphatidyl-N-methylethanolamine <=> Phosphatidyl-N-dimethylethanolamine. S-Adenosyl-L-methionine + Phosphatidyl-N-methylethanolamine <=> S-Adenosyl-L-homocysteine + Phosphatidyl-N-dimethylethanolamine (R03424, EC 2.1.1.71). Catalysed by phosphatidylethanolamine/phosphatidyl-N-methylethanolamine N-methyltransferase: B0E33_09640.
3) Phosphatidyl-N-dimethylethanolamine <=> Phosphatidylcholine. S-Adenosyl-L-methionine + Phosphatidyl-N-dimethylethanolamine <=> S-Adenosyl-L-homocysteine + Phosphatidylcholine (R01320, EC 2.1.1.71). Catalysed by phosphatidylethanolamine/phosphatidyl-N-methylethanolamine N-methyltransferase: B0E33_09640.

[Reaction sequence 41]
1) Phosphatidate <=> CDP-diacylglycerol. CTP + Phosphatidate <=> Diphosphate + CDP-diacylglycerol (R01799, EC 2.7.7.41). Catalysed by phosphatidate cytidylyltransferase: B0E33_22405, B0E33_25670.
2) CDP-diacylglycerol <=> Phosphatidylserine. CDP-diacylglycerol + L-Serine <=> CMP + Phosphatidylserine (R01800, EC 2.7.8.8). Catalysed by CDP-diacylglycerol---serine O-phosphatidyltransferase: B0E33_00825.
3) Phosphatidylserine <=> Phosphatidylethanolamine. Phosphatidylserine <=> Phosphatidylethanolamine + CO2 (R02055, EC 4.1.1.65). Catalysed by phosphatidylserine decarboxylase: B0E33_00830.

[Reaction sequence 42]
1) Carbamoyl phosphate + L-Ornithine <=> L-Citrulline. Carbamoyl phosphate + L-Ornithine <=> Orthophosphate + L-Citrulline (R01398, EC 2.1.3.3). Catalysed by ornithine carbamoyltransferase: B0E33_05350.
2) L-Citrulline + L-Aspartate <=> N-(L-Arginino)succinate. ATP + L-Citrulline + L-Aspartate <=> AMP + Diphosphate + N-(L-Arginino)succinate (R01954, EC 6.3.4.5). Catalysed by argininosuccinate synthase: B0E33_14165.
3) N-(L-Arginino)succinate <=> L-Arginine + Fumarate. N-(L-Arginino)succinate <=> Fumarate + L-Arginine (R01086, EC 4.3.2.1). Catalysed by argininosuccinate lyase: B0E33_12660.

[Reaction sequence 43]
1) D-Fructose 6-phosphate <=> D-Mannose 6-phosphate. D-Mannose 6-phosphate <=> D-Fructose 6-phosphate (R00772, EC 5.3.1.8). Catalysed by mannose-1-phosphate guanylyltransferase / mannose-6-phosphate isomerase: B0E33_00780; mannose-6-phosphate isomerase: B0E33_28015.
2) D-Mannose 6-phosphate <=> D-Mannose 1-phosphate (R01818, EC 5.4.2.8). Catalysed by phosphomannomutase / phosphoglucomutase: B0E33_07880.
3) D-Mannose 1-phosphate <=> GDP-mannose. GTP + D-Mannose 1-phosphate <=> Diphosphate + GDP-mannose (R00885, EC 2.7.7.13). Catalysed by mannose-1-phosphate guanylyltransferase / mannose-6-phosphate isomerase: B0E33_00780.

[Reaction sequence 44]
1) L-Arginine <=> L-Ornithine. L-Arginine + H2O <=> L-Ornithine + Urea (R00551, EC 3.5.3.1). Catalysed by arginase: B0E33_12170.
2) L-Ornithine <=> Putrescine. L-Ornithine <=> Putrescine + CO2 (R00670, EC 4.1.1.17). Catalysed by ornithine decarboxylase: B0E33_21030, B0E33_23425.

[Reaction sequence 45]
1) L-Glutamate <=> gamma-L-Glutamyl-L-cysteine. ATP + L-Glutamate + L-Cysteine <=> ADP + Orthophosphate + gamma-L-Glutamyl-L-cysteine (R00894, EC 6.3.2.2). Catalysed by glutamate---cysteine ligase: B0E33_06875; glutamate---cysteine ligase / carboxylate-amine ligase: B0E33_27170.
2) gamma-L-Glutamyl-L-cysteine <=> Glutathione. ATP + gamma-L-Glutamyl-L-cysteine + Glycine <=> ADP + Orthophosphate + Glutathione (R00497, EC 6.3.2.3). Catalysed by glutathione synthase: B0E33_11780.

[Reaction sequence 46]
1) (S)-Malate <=> Pyruvate + CO2. (S)-Malate + NADP+ <=> Pyruvate + CO2 + NADPH + H+ (R00216, EC 1.1.1.40). Catalysed by malate dehydrogenase (oxaloacetate-decarboxylating)(NADP+): B0E33_06085, B0E33_12235.
2) Pyruvate <=> Phosphoenolpyruvate. ATP + Pyruvate + Orthophosphate <=> AMP + Phosphoenolpyruvate + Diphosphate (R00206, EC 2.7.9.1). Catalysed by pyruvate, orthophosphate dikinase: B0E33_23960.

[Reaction sequence 47 (genes listed for only part of it)]
1) Octanoyl-[acp] <=> [Lipoyl-carrier protein E2]-N6-octanoyl-L-lysine. Reaction R12427. No gene is listed for this step.
2) [Lipoyl-carrier protein E2]-N6-octanoyl-L-lysine <=> Enzyme N6-(dihydrolipoyl)lysine. [Lipoyl-carrier protein E2]-N6-octanoyl-L-lysine + [Fe-S] cluster scaffold protein carrying a [4Fe-4S]2+ cluster + 2 S-Adenosyl-L-methionine + 2 Reduced [2Fe-2S] ferredoxin + 8 H+ <=> Enzyme N6-(dihydrolipoyl)lysine + [Fe-S] cluster scaffold protein + 2 Hydrogen sulfide + 4 Fe2+ + 2 L-Methionine + 2 5'-Deoxyadenosine + 2 Oxidized [2Fe-2S] ferredoxin (R12423, EC 2.8.1.8). Catalysed by lipoyl synthase: B0E33_26220.
3) From the substrate of step 1: Octanoyl-[acp] <=> [Glycine cleavage system H]-N6-octanoyl-L-lysine. Reaction R12428. No gene is listed for this step.
4) [Glycine cleavage system H]-N6-octanoyl-L-lysine <=> Dihydrolipoylprotein. [Glycine cleavage system H]-N6-octanoyl-L-lysine + [Fe-S] cluster scaffold protein carrying a [4Fe-4S]2+ cluster + 2 S-Adenosyl-L-methionine + 2 Reduced [2Fe-2S] ferredoxin + 8 H+ <=> Dihydrolipoylprotein + [Fe-S] cluster scaffold protein + 2 Hydrogen sulfide + 4 Fe2+ + 2 L-Methionine + 2 5'-Deoxyadenosine + 2 Oxidized [2Fe-2S] ferredoxin (R12424, EC 2.8.1.8). Catalysed by lipoyl synthase: B0E33_26220.

[Reaction sequence 48]
1) L-Proline <=> (S)-1-Pyrroline-5-carboxylate. L-Proline + Quinone <=> (S)-1-Pyrroline-5-carboxylate + Hydroquinone (R01253, EC 1.5.5.2). Catalysed by RHH-type transcriptional regulator, proline utilization regulon repressor / proline dehydrogenase / delta 1-pyrroline-5-carboxylate dehydrogenase: B0E33_07995.
2) (S)-1-Pyrroline-5-carboxylate <=> L-Glutamate 5-semialdehyde. L-Glutamate 5-semialdehyde <=> (S)-1-Pyrroline-5-carboxylate + H2O (R03314). Non-enzymatic.
3) L-Glutamate 5-semialdehyde <=> L-Glutamate. L-Glutamate 5-semialdehyde + NADP+ + H2O <=> L-Glutamate + NADPH + H+ (R13148, EC 1.2.1.88). Catalysed by RHH-type transcriptional regulator, proline utilization regulon repressor / proline dehydrogenase / delta 1-pyrroline-5-carboxylate dehydrogenase: B0E33_07995.

[Reaction sequence 49]
1) GDP-mannose <=> GDP-4-dehydro-6-deoxy-D-mannose. GDP-mannose <=> GDP-4-dehydro-6-deoxy-D-mannose + H2O (R00888, EC 4.2.1.47). Catalysed by GDPmannose 4,6-dehydratase: B0E33_10815.
2) GDP-4-dehydro-6-deoxy-D-mannose <=> GDP-L-fucose. GDP-L-fucose + NADP+ <=> GDP-4-dehydro-6-deoxy-D-mannose + NADPH + H+ (R05692, EC 1.1.1.271). Catalysed by GDP-L-fucose synthase: B0E33_10810.

[Reaction sequence 50]
1) UDP-glucose <=> UDP-glucuronate. UDP-glucose + H2O + 2 NAD+ <=> UDP-glucuronate + 2 NADH + 2 H+ (R00286, EC 1.1.1.22). Catalysed by UDPglucose 6-dehydrogenase: B0E33_04955.
2) UDP-glucuronate <=> UDP-D-galacturonate (R01385, EC 5.1.3.6). Catalysed by UDP-glucuronate 4-epimerase: B0E33_03320.

[Reaction sequence 51 (genes listed for only part of it)]
1) Palmitoyl-CoA <=> trans-Hexadec-2-enoyl-CoA. Palmitoyl-CoA + FAD <=> trans-Hexadec-2-enoyl-CoA + FADH2 (R01279, EC 1.3.8.7). Catalysed by acyl-CoA dehydrogenase: B0E33_04470, B0E33_09800, B0E33_10745, B0E33_20860, B0E33_22435.
2) trans-Hexadec-2-enoyl-CoA <=> (S)-3-Hydroxyhexadecanoyl-CoA. (S)-3-Hydroxyhexadecanoyl-CoA <=> trans-Hexadec-2-enoyl-CoA + H2O (R04738, EC 4.2.1.17). Catalysed by enoyl-CoA hydratase: B0E33_09695; 3-hydroxyacyl-CoA dehydrogenase / enoyl-CoA hydratase / 3-hydroxybutyryl-CoA epimerase: B0E33_05205.
3) (S)-3-Hydroxyhexadecanoyl-CoA <=> 3-Oxopalmitoyl-CoA. (S)-3-Hydroxyhexadecanoyl-CoA + NAD+ <=> 3-Oxopalmitoyl-CoA + NADH + H+ (R04737, EC 1.1.1.35). Catalysed by 3-hydroxyacyl-CoA dehydrogenase / enoyl-CoA hydratase / 3-hydroxybutyryl-CoA epimerase: B0E33_05205; 3-hydroxyacyl-CoA dehydrogenase: B0E33_10730.
4) 3-Oxopalmitoyl-CoA <=> Tetradecanoyl-CoA + Acetyl-CoA. Reaction R03991. No gene is listed for this step.
5) Tetradecanoyl-CoA <=> trans-Tetradec-2-enoyl-CoA. Tetradecanoyl-CoA + FAD <=> trans-Tetradec-2-enoyl-CoA + FADH2 (R03990, EC 1.3.8.7). Catalysed by acyl-CoA dehydrogenase: B0E33_04470, B0E33_09800, B0E33_10745, B0E33_20860, B0E33_22435.
6) trans-Tetradec-2-enoyl-CoA <=> (S)-3-Hydroxytetradecanoyl-CoA. (S)-3-Hydroxytetradecanoyl-CoA <=> trans-Tetradec-2-enoyl-CoA + H2O (R04740, EC 4.2.1.17). Catalysed by enoyl-CoA hydratase: B0E33_09695; 3-hydroxyacyl-CoA dehydrogenase / enoyl-CoA hydratase / 3-hydroxybutyryl-CoA epimerase: B0E33_05205.
7) (S)-3-Hydroxytetradecanoyl-CoA <=> 3-Oxotetradecanoyl-CoA. (S)-3-Hydroxytetradecanoyl-CoA + NAD+ <=> 3-Oxotetradecanoyl-CoA + NADH (R04739, EC 1.1.1.35). Catalysed by 3-hydroxyacyl-CoA dehydrogenase / enoyl-CoA hydratase / 3-hydroxybutyryl-CoA epimerase: B0E33_05205; 3-hydroxyacyl-CoA dehydrogenase: B0E33_10730.
8) 3-Oxotetradecanoyl-CoA <=> Lauroyl-CoA + Acetyl-CoA. Reaction R03858. No gene is listed for this step.
9) Lauroyl-CoA <=> 2-trans-Dodecenoyl-CoA. Lauroyl-CoA + FAD <=> 2-trans-Dodecenoyl-CoA + FADH2 (R03857, EC 1.3.8.7). Catalysed by acyl-CoA dehydrogenase: B0E33_04470, B0E33_09800, B0E33_10745, B0E33_20860, B0E33_22435.
10) 2-trans-Dodecenoyl-CoA <=> (S)-3-Hydroxydodecanoyl-CoA. (S)-3-Hydroxydodecanoyl-CoA <=> 2-trans-Dodecenoyl-CoA + H2O (R04170, EC 4.2.1.17). Catalysed by enoyl-CoA hydratase: B0E33_09695; 3-hydroxyacyl-CoA dehydrogenase / enoyl-CoA hydratase / 3-hydroxybutyryl-CoA epimerase: B0E33_05205.
11) (S)-3-Hydroxydodecanoyl-CoA <=> 3-Oxododecanoyl-CoA. (S)-3-Hydroxydodecanoyl-CoA + NAD+ <=> 3-Oxododecanoyl-CoA + NADH + H+ (R04741, EC 1.1.1.35). Catalysed by 3-hydroxyacyl-CoA dehydrogenase / enoyl-CoA hydratase / 3-hydroxybutyryl-CoA epimerase: B0E33_05205; 3-hydroxyacyl-CoA dehydrogenase: B0E33_10730.
12) 3-Oxododecanoyl-CoA <=> Decanoyl-CoA + Acetyl-CoA. Reaction R04742. No gene is listed for this step.
13) Decanoyl-CoA <=> trans-Dec-2-enoyl-CoA. Decanoyl-CoA + FAD <=> trans-Dec-2-enoyl-CoA + FADH2 (R04754, EC 1.3.8.7). Catalysed by acyl-CoA dehydrogenase: B0E33_04470, B0E33_09800, B0E33_10745, B0E33_20860, B0E33_22435.
14) trans-Dec-2-enoyl-CoA <=> (S)-Hydroxydecanoyl-CoA. (S)-Hydroxydecanoyl-CoA <=> trans-Dec-2-enoyl-CoA + H2O (R04744, EC 4.2.1.17). Catalysed by enoyl-CoA hydratase: B0E33_09695; 3-hydroxyacyl-CoA dehydrogenase / enoyl-CoA hydratase / 3-hydroxybutyryl-CoA epimerase: B0E33_05205.
15) (S)-Hydroxydecanoyl-CoA <=> 3-Oxodecanoyl-CoA. (S)-Hydroxydecanoyl-CoA + NAD+ <=> 3-Oxodecanoyl-CoA + NADH + H+ (R04743, EC 1.1.1.35). Catalysed by 3-hydroxyacyl-CoA dehydrogenase: B0E33_10730.
16) 3-Oxodecanoyl-CoA <=> Octanoyl-CoA + Acetyl-CoA. Reaction R03778. No gene is listed for this step.
17) Octanoyl-CoA <=> trans-Oct-2-enoyl-CoA. Octanoyl-CoA + FAD <=> trans-Oct-2-enoyl-CoA + FADH2 (R03777, EC 1.3.8.7). Catalysed by acyl-CoA dehydrogenase: B0E33_04470, B0E33_09800, B0E33_10745, B0E33_20860, B0E33_22435.
18) trans-Oct-2-enoyl-CoA <=> (S)-3-Hydroxyoctanoyl-CoA. (S)-3-Hydroxyoctanoyl-CoA <=> trans-Oct-2-enoyl-CoA + H2O (R04746, EC 4.2.1.17). Catalysed by enoyl-CoA hydratase: B0E33_09695; 3-hydroxyacyl-CoA dehydrogenase / enoyl-CoA hydratase / 3-hydroxybutyryl-CoA epimerase: B0E33_05205.
19) (S)-3-Hydroxyoctanoyl-CoA <=> 3-Oxooctanoyl-CoA. (S)-3-Hydroxyoctanoyl-CoA + NAD+ <=> 3-Oxooctanoyl-CoA + NADH + H+ (R04745, EC 1.1.1.35). Catalysed by 3-hydroxyacyl-CoA dehydrogenase / enoyl-CoA hydratase / 3-hydroxybutyryl-CoA epimerase: B0E33_05205; 3-hydroxyacyl-CoA dehydrogenase: B0E33_10730.
20) 3-Oxooctanoyl-CoA <=> Hexanoyl-CoA + Acetyl-CoA. Reaction R04747. No gene is listed for this step.
21) Hexanoyl-CoA <=> trans-Hex-2-enoyl-CoA. Hexanoyl-CoA + FAD <=> trans-Hex-2-enoyl-CoA + FADH2 (R04751, EC 1.3.8.7). Catalysed by acyl-CoA dehydrogenase: B0E33_04470, B0E33_09800, B0E33_10745, B0E33_20860, B0E33_22435.
22) trans-Hex-2-enoyl-CoA <=> (S)-Hydroxyhexanoyl-CoA. (S)-Hydroxyhexanoyl-CoA <=> trans-Hex-2-enoyl-CoA + H2O (R04749, EC 4.2.1.17). Catalysed by enoyl-CoA hydratase: B0E33_09695; 3-hydroxyacyl-CoA dehydrogenase / enoyl-CoA hydratase / 3-hydroxybutyryl-CoA epimerase: B0E33_05205.
23) (S)-Hydroxyhexanoyl-CoA <=> 3-Oxohexanoyl-CoA. (S)-Hydroxyhexanoyl-CoA + NAD+ <=> 3-Oxohexanoyl-CoA + NADH + H+ (R04748, EC 1.1.1.35). Catalysed by 3-hydroxyacyl-CoA dehydrogenase / enoyl-CoA hydratase / 3-hydroxybutyryl-CoA epimerase: B0E33_05205; 3-hydroxyacyl-CoA dehydrogenase: B0E33_10730.
24) 3-Oxohexanoyl-CoA <=> Butanoyl-CoA + Acetyl-CoA. Acetyl-CoA + Butanoyl-CoA <=> CoA + 3-Oxohexanoyl-CoA (R01177, EC 2.3.1.9). Catalysed by acetyl-CoA C-acetyltransferase: B0E33_05195, B0E33_07320, B0E33_09830, B0E33_11535, B0E33_13015, B0E33_29275.
25) Butanoyl-CoA <=> Crotonoyl-CoA. Butanoyl-CoA + FAD <=> FADH2 + Crotonoyl-CoA (R01175, EC 1.3.8.7). Catalysed by acyl-CoA dehydrogenase: B0E33_04470, B0E33_09800, B0E33_10745, B0E33_20860, B0E33_22435.
26) Crotonoyl-CoA <=> (S)-3-Hydroxybutanoyl-CoA. (S)-3-Hydroxybutanoyl-CoA <=> Crotonoyl-CoA + H2O (R03026, EC 4.2.1.150, 4.2.1.17). Catalysed by enoyl-CoA hydratase: B0E33_09695; short-chain-enoyl-CoA hydratase: B0E33_09825, B0E33_14675, B0E33_20180; 3-hydroxyacyl-CoA dehydrogenase / enoyl-CoA hydratase / 3-hydroxybutyryl-CoA epimerase: B0E33_05205.
27) (S)-3-Hydroxybutanoyl-CoA <=> Acetoacetyl-CoA. (S)-3-Hydroxybutanoyl-CoA + NAD+ <=> Acetoacetyl-CoA + NADH + H+ (R01975, EC 1.1.1.35). Catalysed by 3-hydroxyacyl-CoA dehydrogenase / enoyl-CoA hydratase / 3-hydroxybutyryl-CoA epimerase: B0E33_05205; 3-hydroxyacyl-CoA dehydrogenase: B0E33_10730.
28) Acetoacetyl-CoA <=> Acetyl-CoA. 2 Acetyl-CoA <=> CoA + Acetoacetyl-CoA (R00238, EC 2.3.1.9). Catalysed by acetyl-CoA C-acetyltransferase: B0E33_05195, B0E33_07320, B0E33_09830, B0E33_11535, B0E33_13015, B0E33_29275.

[Reaction sequence 52 (genes listed for only part of it)]
1) Acetyl-CoA <=> Acetoacetyl-CoA. Reaction R00238 (B0E33_05195, B0E33_07320, B0E33_09830, B0E33_11535, B0E33_13015, B0E33_29275), as in step 28 of reaction sequence 51.
2) Acetoacetyl-CoA <=> (R)-3-Hydroxybutanoyl-CoA. (R)-3-Hydroxybutanoyl-CoA + NADP+ <=> Acetoacetyl-CoA + NADPH + H+ (R01977, EC 1.1.1.36). Catalysed by acetoacetyl-CoA reductase: B0E33_13010.
3) (R)-3-Hydroxybutanoyl-CoA <=> Crotonoyl-CoA. (R)-3-Hydroxybutanoyl-CoA <=> Crotonoyl-CoA + H2O (R03027, EC 4.2.1.55). Catalysed by 3-hydroxybutyryl-CoA dehydratase: B0E33_06575, B0E33_17160.
4) Crotonoyl-CoA <=> (2S)-Ethylmalonyl-CoA. (2S)-Ethylmalonyl-CoA + NADP+ <=> Crotonoyl-CoA + CO2 + NADPH + H+ (R09291, EC 1.3.1.85). Catalysed by crotonyl-CoA carboxylase/reductase: B0E33_14250.
5) (2S)-Ethylmalonyl-CoA <=> (2R)-Ethylmalonyl-CoA (R09979, EC 5.1.99.1). Catalysed by methylmalonyl-CoA/ethylmalonyl-CoA epimerase: B0E33_25570.
6) (2R)-Ethylmalonyl-CoA <=> (2S)-Methylsuccinyl-CoA (R09292, EC 5.4.99.63). Catalysed by ethylmalonyl-CoA mutase: B0E33_14255.
7) (2S)-Methylsuccinyl-CoA <=> 2-Methylfumaryl-CoA. (2S)-Methylsuccinyl-CoA + Electron-transferring flavoprotein <=> 2-Methylfumaryl-CoA + Reduced electron-transferring flavoprotein (R09293, EC 1.3.8.12). Catalysed by (2S)-methylsuccinyl-CoA dehydrogenase: B0E33_14815.
8) 2-Methylfumaryl-CoA <=> L-erythro-3-Methylmalyl-CoA. L-erythro-3-Methylmalyl-CoA <=> 2-Methylfumaryl-CoA + H2O (R05076, EC 4.2.1.148). Catalysed by 2-methylfumaryl-CoA hydratase: B0E33_14110.
9) L-erythro-3-Methylmalyl-CoA <=> Propanoyl-CoA + Glyoxylate. Propanoyl-CoA + Glyoxylate <=> L-erythro-3-Methylmalyl-CoA (R00934, EC 4.1.3.24). Catalysed by malyl-CoA/(S)-citramalyl-CoA lyase: B0E33_26575.
10) Glyoxylate <=> L-Malyl-CoA. L-Malyl-CoA <=> Acetyl-CoA + Glyoxylate (R00473, EC 4.1.3.24). Catalysed by malyl-CoA/(S)-citramalyl-CoA lyase: B0E33_26575.
11) L-Malyl-CoA <=> (S)-Malate. Reaction R10612. No gene is listed for this step.
12) From the product of step 9: Propanoyl-CoA <=> (S)-Methylmalonyl-CoA. Reaction R01859 (B0E33_24855, B0E33_24835), as in step 1 of reaction sequence 36.
13) (S)-Methylmalonyl-CoA <=> (R)-Methylmalonyl-CoA. Reaction R02765 (B0E33_25570), as in step 2 of reaction sequence 36.
14) (R)-Methylmalonyl-CoA <=> Succinyl-CoA. Reaction R00833 (B0E33_23585, B0E33_23590), as in step 3 of reaction sequence 36.

[Reaction sequence 53 (genes listed for only part of it)]
1) Acetyl-CoA <=> Malonyl-CoA. Reaction R00742 (B0E33_25305, B0E33_14075, B0E33_12195, B0E33_25310), as in step 1 of reaction sequence 30.
2) Malonyl-CoA <=> 3-Oxopropanoate. Reaction R00740. No gene is listed for this step.
3) 3-Oxopropanoate <=> 3-Hydroxypropanoate. Reaction R09289. No gene is listed for this step.
4) 3-Hydroxypropanoate <=> 3-Hydroxypropionyl-CoA. Reaction R09286. No gene is listed for this step.
5) 3-Hydroxypropionyl-CoA <=> Propenoyl-CoA. 3-Hydroxypropionyl-CoA <=> Propenoyl-CoA + H2O (R03045, EC 4.2.1.17). Catalysed by enoyl-CoA hydratase: B0E33_09695; 3-hydroxyacyl-CoA dehydrogenase / enoyl-CoA hydratase / 3-hydroxybutyryl-CoA epimerase: B0E33_05205.
6) Propenoyl-CoA <=> Propanoyl-CoA. Propanoyl-CoA + NADP+ <=> Propenoyl-CoA + NADPH + H+ (R00919, EC 1.3.1.-). Catalysed by acrylyl-CoA reductase (NADPH): B0E33_13100.
7) Propanoyl-CoA <=> (S)-Methylmalonyl-CoA. Reaction R01859 (B0E33_24855, B0E33_24835), as in step 1 of reaction sequence 36.
8) (S)-Methylmalonyl-CoA <=> (R)-Methylmalonyl-CoA. Reaction R02765 (B0E33_25570), as in step 2 of reaction sequence 36.
9) (R)-Methylmalonyl-CoA <=> Succinyl-CoA. Reaction R00833 (B0E33_23585, B0E33_23590), as in step 3 of reaction sequence 36.
10) Succinyl-CoA <=> Succinate. Reaction R00406. No gene is listed for this step.
11) Succinate <=> Fumarate. Reaction R02164 (B0E33_09160, B0E33_09150, B0E33_09170, B0E33_09165), as in step 8 of reaction sequence 3.
12) Fumarate <=> (S)-Malate. Reaction R01082 (B0E33_28080, B0E33_25770), as in step 9 of reaction sequence 3.
13) (S)-Malate <=> L-Malyl-CoA. Reaction R00406. No gene is listed for this step.
14) L-Malyl-CoA <=> Acetyl-CoA + Glyoxylate. Reaction R00473 (B0E33_26575), as in step 10 of reaction sequence 52.
15) From the product of step 6: Propanoyl-CoA <=> L-erythro-3-Methylmalyl-CoA. Reaction R00934 (B0E33_26575), as in step 9 of reaction sequence 52.
16) L-erythro-3-Methylmalyl-CoA <=> 2-Methylfumaryl-CoA. Reaction R05076 (B0E33_14110), as in step 8 of reaction sequence 52.
17) 2-Methylfumaryl-CoA <=> 3-Methylfumaryl-CoA. Reaction R09283. No gene is listed for this step.
18) 3-Methylfumaryl-CoA <=> (3S)-Citramalyl-CoA. 3-Methylfumaryl-CoA + H2O <=> (3S)-Citramalyl-CoA (R09282, EC 4.2.1.153). Catalysed by 3-methylfumaryl-CoA hydratase: B0E33_22425.
19) (3S)-Citramalyl-CoA <=> Acetyl-CoA + Pyruvate (R00237, EC 4.1.3.25). Catalysed by malyl-CoA/(S)-citramalyl-CoA lyase: B0E33_26575.

[Reaction sequence 54]
1) Uroporphyrinogen III <=> Precorrin 2. 2 S-Adenosyl-L-methionine + Uroporphyrinogen III <=> 2 S-Adenosyl-L-homocysteine + Precorrin 2 (R03194, EC 2.1.1.107). Catalysed by uroporphyrin-III C-methyltransferase / precorrin-2 dehydrogenase / sirohydrochlorin ferrochelatase: B0E33_07310, B0E33_24385; uroporphyrin-III C-methyltransferase: B0E33_04390, B0E33_29355.
2) Precorrin 2 <=> Sirohydrochlorin. Precorrin 2 + NAD+ <=> Sirohydrochlorin + NADH + H+ (R03947, EC 1.3.1.76). Catalysed by uroporphyrin-III C-methyltransferase / precorrin-2 dehydrogenase / sirohydrochlorin ferrochelatase: B0E33_07310, B0E33_24385.
3) Sirohydrochlorin <=> Cobalt-sirohydrochlorin. Sirohydrochlorin + Cobalt ion <=> Cobalt-sirohydrochlorin + 2 H+ (R05807, EC 4.99.1.3). Catalysed by sirohydrochlorin cobaltochelatase: B0E33_04345.

The pathway described above: Metabolic pathways - Roseibium algicola
KEGG pathway lagg01100
